AGORA2 Staphylococcus epidermidis VCU127: Methane metabolism
Organism: Staphylococcus epidermidis VCU127
3 reactions and 5 genes.

1. D-arabino-3-Hexulose 6-phosphate formaldehyde-lyase, EC 4.1.2.43
   formaldehyde + D-ribulose 5-phosphate(2-) ⇌ D-arabino-6-Phospho-hex-3-ulose  (cytosol)
   Genes: SEVCU127_RS11170 or SEVCU127_RS03655

2. 6-phospho-3-hexuloisomerase, EC 5.3.1.27
   D-arabino-6-Phospho-hex-3-ulose ⇌ D-Fructose 6-phosphate  (cytosol)
   Genes: SEVCU127_RS11165 or SEVCU127_RS03660

3. 5,10-Methylenetetrahydromethanopterin: NADP+ Oxidoreductase
   5,10-Methylenetetrahydromethanopterin + Nicotinamide adenine dinucleotide phosphate ⇌ 5,10-Methenyl-5,6,7,8-tetrahydromethanopterin + Nicotinamide adenine dinucleotide phosphate - reduced  (cytosol)
   Genes: WP_002438089.1

Genes: SEVCU127_RS11165, SEVCU127_RS03660, SEVCU127_RS11170, SEVCU127_RS03655, WP_002438089.1